A KEGG organism pathway
Organism: Microbacterium aurugineum (Prokaryotes > Bacteria > Actinomycetota > Microbacterium)
Projected from a reference pathway through KEGG orthologs, so not all of it need apply to this organism.

[Reaction sequence 1]
Step 1: D-Fructose 6-phosphate => D-Glucosamine 6-phosphate. L-Glutamine + D-Fructose 6-phosphate <=> L-Glutamate + D-Glucosamine 6-phosphate (R00768, EC 2.6.1.16). Catalysed by glutamine---fructose-6-phosphate transaminase (isomerizing): KV397_00815, glmS (KV397_12720).
Step 2: D-Glucosamine 6-phosphate => alpha-D-Glucosamine 1-phosphate. alpha-D-Glucosamine 1-phosphate <=> D-Glucosamine 6-phosphate (R02060, EC 5.4.2.10). Catalysed by phosphoglucosamine mutase: glmM (KV397_12760).
Step 3: alpha-D-Glucosamine 1-phosphate => N-Acetyl-alpha-D-glucosamine 1-phosphate. Acetyl-CoA + alpha-D-Glucosamine 1-phosphate <=> CoA + N-Acetyl-alpha-D-glucosamine 1-phosphate (R05332, EC 2.3.1.157). Catalysed by bifunctional UDP-N-acetylglucosamine pyrophosphorylase / glucosamine-1-phosphate N-acetyltransferase: glmU (KV397_05110).
Step 4: N-Acetyl-alpha-D-glucosamine 1-phosphate => UDP-N-acetyl-alpha-D-glucosamine. UTP + N-Acetyl-alpha-D-glucosamine 1-phosphate <=> Diphosphate + UDP-N-acetyl-alpha-D-glucosamine (R00416, EC 2.7.7.23). Catalysed by bifunctional UDP-N-acetylglucosamine pyrophosphorylase / glucosamine-1-phosphate N-acetyltransferase: glmU.
Step 5: UDP-N-acetyl-alpha-D-glucosamine => UDP-N-acetyl-3-(1-carboxyvinyl)-D-glucosamine. Phosphoenolpyruvate + UDP-N-acetyl-alpha-D-glucosamine <=> UDP-N-acetyl-3-(1-carboxyvinyl)-D-glucosamine + Orthophosphate (R00660, EC 2.5.1.7). Catalysed by UDP-N-acetylglucosamine 1-carboxyvinyltransferase: murA (KV397_08935).
Step 6: UDP-N-acetyl-3-(1-carboxyvinyl)-D-glucosamine => UDP-N-acetylmuramate. UDP-N-acetylmuramate + NAD+ <=> UDP-N-acetyl-3-(1-carboxyvinyl)-D-glucosamine + NADH + H+ (R03191, EC 1.3.1.98). Catalysed by UDP-N-acetylmuramate dehydrogenase: KV397_03715. Alternatively: UDP-N-acetylmuramate + NADP+ <=> UDP-N-acetyl-3-(1-carboxyvinyl)-D-glucosamine + NADPH + H+ (R03192, EC 1.3.1.98). Catalysed by UDP-N-acetylmuramate dehydrogenase: KV397_03715.

[Reaction sequence 2]
Step 1: alpha-D-Glucose => alpha-D-Glucose 6-phosphate. ATP + alpha-D-Glucose <=> ADP + alpha-D-Glucose 6-phosphate (R01786, EC 2.7.1.2). Catalysed by glucokinase: KV397_00220, KV397_01275, KV397_09130, KV397_11995, KV397_15730, KV397_16160. Alternatively: Polyphosphate + alpha-D-Glucose <=> Polyphosphate + alpha-D-Glucose 6-phosphate (R02189, EC 2.7.1.63). Catalysed by polyphosphate glucokinase: KV397_07440.
Step 2: alpha-D-Glucose 6-phosphate => D-Glucose 1-phosphate. D-Glucose 1-phosphate <=> alpha-D-Glucose 6-phosphate (R00959, EC 5.4.2.2). Catalysed by phosphoglucomutase: pgm (KV397_02225).
Step 3: D-Glucose 1-phosphate => UDP-glucose. UTP + D-Glucose 1-phosphate <=> Diphosphate + UDP-glucose (R00289, EC 2.7.7.9). Catalysed by UTP--glucose-1-phosphate uridylyltransferase: galU (KV397_04700).

[Reaction sequence 3]
Step 1: D-Fructose 6-phosphate <=> D-Mannose 6-phosphate. D-Mannose 6-phosphate <=> D-Fructose 6-phosphate (R00772, EC 5.3.1.8). Catalysed by mannose-6-phosphate isomerase: manA (KV397_10385), KV397_12285.
Step 2: D-Mannose 6-phosphate <=> D-Mannose 1-phosphate (R01818, EC 5.4.2.8). Catalysed by phosphomannomutase: KV397_05330.
Step 3: D-Mannose 1-phosphate => GDP-mannose. GTP + D-Mannose 1-phosphate <=> Diphosphate + GDP-mannose (R00885, EC 2.7.7.13). Catalysed by mannose-1-phosphate guanylyltransferase: KV397_05225.

[Reaction sequence 4]
Step 1: alpha-D-Galactose => alpha-D-Galactose 1-phosphate. ATP + alpha-D-Galactose <=> ADP + alpha-D-Galactose 1-phosphate (R01092, EC 2.7.1.6). Catalysed by galactokinase: galK (KV397_02185).
Step 2: alpha-D-Galactose 1-phosphate => UDP-alpha-D-galactose. UDP-glucose + alpha-D-Galactose 1-phosphate <=> D-Glucose 1-phosphate + UDP-alpha-D-galactose (R00955, EC 2.7.7.12). Catalysed by UDPglucose--hexose-1-phosphate uridylyltransferase: galT (KV397_02190).

[Reaction sequence 5]
Step 1: UDP-glucose <=> UDP-alpha-D-galactose (R00291, EC 5.1.3.2). Catalysed by UDP-glucose 4-epimerase: galE (KV397_02180), KV397_05275, galE (KV397_10400).
Step 2: UDP-alpha-D-galactose <=> UDP-alpha-D-galactofuranose (R00505, EC 5.4.99.9). Catalysed by UDP-galactopyranose mutase: glf (KV397_10430).

[Further reactions]
- UDP-N-acetyl-alpha-D-glucosamine => UDP-2-acetamido-2,6-dideoxy-beta-L-arabino-hexos-4-ulose. UDP-N-acetyl-alpha-D-glucosamine <=> UDP-2-acetamido-2,6-dideoxy-beta-L-arabino-hexos-4-ulose + H2O (R09697, EC 4.2.1.115). Catalysed by UDP-N-acetylglucosamine 4,6-dehydratase: pseB (KV397_10545).
- UDP-2-acetamido-3-amino-2,3-dideoxy-alpha-D-glucuronate => UDP-2,3-diacetamido-2,3-dideoxy-alpha-D-glucuronate. Acetyl-CoA + UDP-2-acetamido-3-amino-2,3-dideoxy-alpha-D-glucuronate <=> CoA + UDP-2,3-diacetamido-2,3-dideoxy-alpha-D-glucuronate (R10100, EC 2.3.1.201). Catalysed by UDP-2-acetamido-3-amino-2,3-dideoxy-glucuronate N-acetyltransferase: KV397_10495.
- 1,6-Anhydro-N-acetyl-beta-muramate => N-Acetylmuramic acid 6-phosphate. ATP + 1,6-Anhydro-N-acetyl-beta-muramate + H2O <=> ADP + N-Acetylmuramic acid 6-phosphate (R12755, EC 2.7.1.170). Catalysed by anhydro-N-acetylmuramic acid kinase: KV397_01315.
- UDP-glucose => UDP-glucuronate. UDP-glucose + H2O + 2 NAD+ <=> UDP-glucuronate + 2 NADH + 2 H+ (R00286, EC 1.1.1.22). Catalysed by UDPglucose 6-dehydrogenase: KV397_09415.
- D-Glucose 1-phosphate => ADP-glucose. ATP + D-Glucose 1-phosphate <=> Diphosphate + ADP-glucose (R00948, EC 2.7.7.27). Catalysed by glucose-1-phosphate adenylyltransferase: KV397_07290.
- dTDP-6-deoxy-beta-L-talose <=> dTDP-L-rhamnose (R10279, EC 5.1.3.25). Catalysed by dTDP-L-rhamnose 4-epimerase: KV397_01435.
- alpha-D-Glucose 6-phosphate <=> D-Fructose 6-phosphate (R13199, EC 5.3.1.9). Catalysed by glucose-6-phosphate isomerase: KV397_07145.
- UDP-L-arabinose <=> UDP-L-arabinofuranose (R09009, EC 5.4.99.9). Catalysed by UDP-galactopyranose mutase: glf.
- D-Fructose => D-Fructose 6-phosphate. ATP + D-Fructose <=> ADP + D-Fructose 6-phosphate (R00760, EC 2.7.1.4). Catalysed by fructokinase: KV397_12960.

The pathway described above: Biosynthesis of nucleotide sugars - Microbacterium aurugineum
KEGG pathway maug01250
Class: Pathway map

[Modules complete in this genome]
- UDP-Glc biosynthesis, Glc => UDP-Glc (M00549)
- UDP-Gal biosynthesis, Gal => UDP-Gal (M00554)
- UDP-GlcNAc biosynthesis, prokaryotes, Fru-6P => UDP-GlcNAc (M00909)
- UDP-MurNAc biosynthesis, Fru-6P => UDP-MurNAc (M00995)
- UDP-Galf biosynthesis, UDP-Glc => UDP-Galf (M01004)
- GDP-Man biosynthesis, Fru-6P => GDP-Man (M01000)
